One subsystem of AGORA2 Clostridium bartlettii DSM 16795, a genome-scale metabolic model of Clostridium bartlettii DSM 16795, version 2.01: 10 reactions and 10 genes.

1. 3,4-Dihydroxy-2-butanone-4-phosphate synthase, EC 4.1.99.12
   D-ribulose 5-phosphate(2-) -> 3,4-dihydroxy-2-butanone 4-phosphate + Formate + H+  (cytosol)
   Genes: 445973.7.814_6.peg

2. riboflavin synthase, EC 2.5.1.9
   4-(1-D-Ribitylamino)-5-aminouracil + 3,4-dihydroxy-2-butanone 4-phosphate -> 6,7-Dimethyl-8-(1-D-ribityl)lumazine + 2 H2O + phosphate  (cytosol)
   Genes: 445973.7.813_8.peg

3. riboflavin synthase, EC 2.5.1.9
   2 6,7-Dimethyl-8-(1-D-ribityl)lumazine -> 4-(1-D-Ribitylamino)-5-aminouracil + Riboflavin  (cytosol)
   Genes: 445973.7.815_10.peg

4. Riboflavin Kinase, EC 2.7.1.26
   ATP + Riboflavin -> ADP + FMN + H+  (cytosol)
   Genes: 445973.7.2035_19_17.peg

5. FMN Adenylyltransferase, EC 2.7.7.2
   ATP + FMN + H+ -> FAD + Diphosphate  (cytosol)
   Genes: 445973.7.2035_19_17.peg

6. diaminohydroxyphosphoribosylaminopryrimidine deaminase (25drapp), EC 3.5.4.26
   2,5-Diamino-6-(ribosylamino)-4-(3H)-pyrimidinone 5-phosphate + H2O + H+ -> 5-Amino-6-(5-phosphoribosylamino)uracil + Ammonium  (cytosol)
   Genes: 445973.7.816_2_5.peg

7. 5-amino-6-(5-phosphoribosylamino)uracil reductase, EC 1.1.1.193
   5-Amino-6-(5-phosphoribosylamino)uracil + H+ + NADPH -> 5-Amino-6-(5-phosphoribitylamino)uracil + NADP+  (cytosol)
   Genes: 445973.7.816_2_5.peg

8. GTP cyclohydrolase II, EC 3.5.4.25
   GTP + 3 H2O -> 2,5-Diamino-6-hydroxy-4-(5-phosphoribosylamino)-pyrimidine + Formate + 2 H+ + Diphosphate  (cytosol)
   Genes: 445973.7.814_6.peg

9. diaminohydroxyphosphoribosylaminopyrimidine deaminase, EC 3.5.4.26
   2,5-Diamino-6-hydroxy-4-(5-phosphoribosylamino)-pyrimidine + H2O + H+ -> 5-Amino-6-(5-phosphoribosylamino)uracil + Ammonium  (cytosol)
   Genes: 445973.7.peg.816

10. GTP diphosphokinase, EC 2.7.6.5
   ATP + GTP -> AMP + Guanosine 3-diphosphate 5-triphosphate + H+  (cytosol)
   Genes: 445973.7.peg.1062 or 445973.7.peg.1264 or 445973.7.peg.2316 or 445973.7.peg.843

Subsystem: Vitamin B2 metabolism